Path2Models BMID000000142513: Peptidoglycan biosynthesis
Organism: Acinetobacter baumannii MDR-TJ
14 reactions and 10 genes.
The model assigns no subsystems; reactions are grouped by the KEGG pathway of their KEGG reaction, so a group may be only a fragment of its pathway. Arrows are two-way because the pipeline did not curate directions.

- H(+) + UDP-N-acetylmuramoyl-L-alanyl-D-glutamyl-6-carboxy-L-lysyl-D-alanyl-D-alanine + ADP + phosphate ⇌ UDP-N-acetylmuramoyl-L-alanyl-D-gamma-glutamyl-meso-2,6-diaminoheptanedioate(4-) + ATP + D-alanyl-D-alanine in the intracellular. UDP-N-acetylmuramoyl-L-alanyl-D-glutamyl-meso-2,6-diaminoheptanedioate:D-alanyl-D-alanine ligase(ADP-forming) (EC 6.3.2.10, 6.3.2.15), encoded by ABTJ_00293.
- H(+) + D-alanyl-D-alanine + ADP + phosphate ⇌ 2 D-alanine zwitterion + ATP in the intracellular. D-alanine:D-alanine ligase (ADP-forming) (EC 6.3.2.4), encoded by ABTJ_00146.
- H(+) + ADP + UDP-N-acetyl-alpha-D-muramoyl-L-alanyl-gamma-D-glutamyl-L-lysyl-D-alanyl-D-alanine + phosphate ⇌ ATP + D-alanyl-D-alanine + UDP-N-acetylmuramoyl-L-alanyl-D-gamma-glutamyl-L-lysine(3-) in the intracellular. UDP-N-acetylmuramoyl-L-alanyl-D-glutamyl-L-lysine:alanyl-D-alanine ligase (ADP-forming) (EC 6.3.2.10), encoded by ABTJ_00293.
- H(+) + UDP-N-acetylmuramoyl-L-alanyl-D-gamma-glutamyl-meso-2,6-diaminoheptanedioate(4-) + ADP + phosphate ⇌ ATP + meso-2,6-diaminopimelic acid dizwitterion + UDP-N-acetylmuramoyl-L-alanyl-D-glutamate(4-) in the intracellular. UDP-N-acetylmuramoyl-L-alanyl-D-glutamate:(L)-meso-2,6-diaminoheptanedioate gamma-ligase (ADP-forming) (EC 6.3.2.13), encoded by ABTJ_00292.
- H(+) + ADP + phosphate + UDP-N-acetylmuramoyl-L-alanyl-D-glutamate(4-) ⇌ UDP-N-acetylmuramoyl-L-alaninate(3-) + ATP + D-glutamate in the intracellular. UDP-N-acetylmuramoyl-L-alanine:D-glutamate ligase(ADP-forming) (EC 6.3.2.9), encoded by ABTJ_03529.
- H(+) + UDP-N-acetylmuramoyl-L-alaninate(3-) + ADP + phosphate ⇌ ATP + L-alanine zwitterion + UDP-N-acetyl-alpha-D-muramate in the intracellular. UDP-N-acetylmuramate:L-alanine ligase (ADP-forming) (EC 6.3.2.8), encoded by ABTJ_00145.
- H(+) + NADH(2-) + UDP-N-acetyl-3-O-(1-carboxylatovinyl)-alpha-D-glucosamine ⇌ UDP-N-acetyl-alpha-D-muramate + NAD(+) in the intracellular. UDP-N-acetylmuramate:NADP+ oxidoreductase (EC 1.1.1.158), encoded by ABTJ_01500.
- H(+) + UDP-N-acetyl-3-O-(1-carboxylatovinyl)-alpha-D-glucosamine + NADPH ⇌ NADP(+) + UDP-N-acetyl-alpha-D-muramate in the intracellular. UDP-N-acetylmuramate:NADP+ oxidoreductase (EC 1.1.1.158), encoded by ABTJ_01500.
- H2O + Undecaprenyl diphosphate ⇌ H(+) + ditrans,octacis-undecaprenyl phosphate + phosphate in the intracellular. undecaprenyl-diphosphate phosphohydrolase (EC 3.6.1.27), encoded by ABTJ_00695.
- undecaprenyldiphosphonato-N-acetylmuramoyl-L-alanyl-D-gamma-glutamyl-L-lysyl-D-alanyl-D-alanine + UMP(2-) ⇌ UDP-N-acetyl-alpha-D-muramoyl-L-alanyl-gamma-D-glutamyl-L-lysyl-D-alanyl-D-alanine + ditrans,octacis-undecaprenyl phosphate in the intracellular. UDPMurAc(oyl-L-Ala-D-gamma-Glu-L-Lys-D-Ala-D-Ala):undecaprenyl-phosphate phospho-N-acetylmuramoyl-pentapeptide-transferase (EC 2.7.8.13), encoded by ABTJ_00294.
- UDP-N-acetylmuramoyl-L-alanyl-D-glutamyl-6-carboxy-L-lysyl-D-alanyl-D-alanine + ditrans,octacis-undecaprenyl phosphate ⇌ N-acetylmuramoyl-L-alanyl-D-glutamyl-meso-2,6-diaminopimelyl-D-alanyl-D-alanine-diphosphoundecaprenol + UMP(2-) in the intracellular. UDP-N-acetylmuramoyl-L-alanyl-gamma-D-glutamyl-meso-2,6-diaminopimeloyl-D-alanyl-D-alanine:undecaprenyl-phosphate phospho-N-acetylmuramoyl-pentapeptide-transferase (EC 2.7.8.13), encoded by ABTJ_00294.
- H(+) + N-acetylmuramoyl-L-alanyl-D-glutamyl-meso-2,6-diaminopimelyl-D-alanyl-D-alanine-diphosphoundecaprenyl-N-acetylglucosamine + UDP ⇌ N-acetylmuramoyl-L-alanyl-D-glutamyl-meso-2,6-diaminopimelyl-D-alanyl-D-alanine-diphosphoundecaprenol + UDP-N-acetyl-alpha-D-glucosamine(2-) in the intracellular. UDP-N-acetyl-D-glucosamine:undecaprenyl-diphospho-N-acetylmuramoyl-L-alanyl-gamma-D-glutamyl-meso-2,6-diaminopimeloyl-D-alanyl-D-alanine 4-beta-N-acetylglucosaminlytransferase (EC 2.4.1.227), encoded by ABTJ_00144.
- UDP-N-acetyl-alpha-D-glucosamine(2-) + phosphoenolpyruvate ⇌ UDP-N-acetyl-3-O-(1-carboxylatovinyl)-alpha-D-glucosamine + phosphate in the intracellular. Phosphoenolpyruvate:UDP-N-acetyl-D-glucosamine 1-carboxyvinyl-transferase (EC 2.5.1.7), encoded by ABTJ_03148.
- H(+) + undecaprenyldiphosphonato-N-acetyl-(N-acetylglucosaminyl)muramoyl-L-alanyl-gamma-D-glutamyl-L-lysyl-D-alanyl-D-alanine + UDP ⇌ undecaprenyldiphosphonato-N-acetylmuramoyl-L-alanyl-D-gamma-glutamyl-L-lysyl-D-alanyl-D-alanine + UDP-N-acetyl-alpha-D-glucosamine(2-) in the intracellular. UDP-N-acetyl-D-glucosamine:N-acetyl-alpha-D-muramyl(oyl-L-Ala-gamma-D-Glu-L-Lys-D-Ala-D-Ala)-diphosphoundecaprenol 4-beta-N-acetylglucosaminlytransferase (EC 2.4.1.227), encoded by ABTJ_00144.

Genes: ABTJ_00293, ABTJ_00292, ABTJ_00145, ABTJ_03529, ABTJ_00146, ABTJ_03148, ABTJ_01500, ABTJ_00695, ABTJ_00144, ABTJ_00294